MEint885Balanced (celawson87/reverseEcology): Glycolysis and Gluconeogenesis, including Archaeal enzymes|Formaldehyde assimilation: Ribulose monophosphate pathway|Glycolysis and Gluconeogenesis|Sucrose Metabolism
Organism: an organism or community that the file does not name
3 reactions and 1 gene.

reaction | equation | compartment | EC | gene rule | PMID
D-Glucose-6-phosphate ketol-isomerase | D-glucose-6-phosphate <=> D-fructose-6-phosphate | cytoplasm | 5.3.1.9 | kb|g.236093.CDS.71 | -
beta-D-Glucose 6-phosphate ketol-isomerase | beta-D-Glucose 6-phosphate <=> D-fructose-6-phosphate | cytoplasm | 5.3.1.9 | kb|g.236093.CDS.71 | -
alpha-D-Glucose 6-phosphate ketol-isomerase | D-glucose-6-phosphate <=> beta-D-Glucose 6-phosphate | cytoplasm | 5.1.3.15, 5.3.1.9 | kb|g.236093.CDS.71 | -